One subsystem of Path2Models BMID000000142641, a genome-scale metabolic model of Bifidobacterium longum subsp. infantis (strain ATCC 15697 / DSM 20088 / JCM 1222 / NCTC 11817 / S12): 15 reactions and 16 genes.
The model assigns no subsystems; reactions are grouped by the KEGG pathway of their KEGG reaction, so a group may be only a fragment of its pathway. Arrows are two-way because the pipeline did not curate directions.

1. D-fructose-1,6-bisphosphate D-glyceraldehyde-3-phosphate-lyase (glycerone-phosphate-forming), EC 4.1.2.13
   D-fructofuranose 1,6-bisphosphate(4-) ⇌ D-glyceraldehyde 3-phosphate + glycerone phosphate  (intracellular)
   Genes: BLIJ_0121

2. Sedoheptulose-7-phosphate:D-glyceraldehyde-3-phosphate glycolaldehyde transferase, EC 2.2.1.1
   sedoheptulose 7-phosphate(2-) + D-glyceraldehyde 3-phosphate ⇌ D-xylulose 5-phosphate(2-) + D-ribose 5-phosphate  (intracellular)
   Genes: BLIJ_1120

3. ATP:D-ribose-5-phosphate diphosphotransferase, EC 2.7.6.1
   H(+) + AMP + 5-phosphoribosyl diphosphate ⇌ ATP + D-ribose 5-phosphate  (intracellular)
   Genes: BLIJ_0239 or BLIJ_1787

4. ATP:D-ribose 5-phosphotransferase, EC 2.7.1.15
   H(+) + ADP + D-ribose 5-phosphate ⇌ ATP + beta-D-ribose  (intracellular)
   Genes: BLIJ_0645 or BLIJ_0980

5. D-ribose-5-phosphate aldose-ketose-isomerase, EC 5.3.1.20, 5.3.1.6
   D-ribulose 5-phosphate(2-) ⇌ D-ribose 5-phosphate  (intracellular)
   Genes: BLIJ_2266

6. D-Ribose 1,5-phosphomutase, EC 5.4.2.2, 5.4.2.7
   alpha-D-ribose 1-phosphate(2-) ⇌ D-ribose 5-phosphate  (intracellular)
   Genes: BLIJ_2260

7. D-Ribulose-5-phosphate 3-epimerase, EC 5.1.3.1
   D-xylulose 5-phosphate(2-) ⇌ D-ribulose 5-phosphate(2-)  (intracellular)
   Genes: BLIJ_1412

8. 6-phospho-D-gluconate:NADP+ 2-oxidoreductase (decarboxylating), EC 1.1.1.-, 1.1.1.44
   CO(2) + D-ribulose 5-phosphate(2-) + NADPH ⇌ 6-phosphonatooxy-D-gluconate + NADP(+)  (intracellular)
   Genes: BLIJ_0212 or BLIJ_0676

9. 6-Phospho-D-glucono-1,5-lactone lactonohydrolase, EC 3.1.1.31
   H2O + 6-O-phosphono-D-glucono-1,5-lactone ⇌ H(+) + 6-phosphonatooxy-D-gluconate  (intracellular)
   Genes: BLIJ_0213

10. D-glucose-6-phosphate:NADP+ 1-oxidoreductase, EC 1.1.1.49
   H(+) + 6-O-phosphono-D-glucono-1,5-lactone + NADPH ⇌ NADP(+) + beta-D-glucose 6-phosphate(2-)  (intracellular)
   Genes: BLIJ_0215

11. alpha-D-Glucose 6-phosphate ketol-isomerase, EC 5.1.3.15, 5.3.1.9
   alpha-D-glucose 6-phosphate(2-) ⇌ beta-D-glucose 6-phosphate(2-)  (intracellular)
   Genes: BLIJ_0426 or BLIJ_0191

12. D-Fructose 6-phosphate:D-glyceraldehyde-3-phosphate glycolaldehyde transferase, EC 2.2.1.1
   D-xylulose 5-phosphate(2-) + D-erythrose 4-phosphate(2-) ⇌ D-glyceraldehyde 3-phosphate + beta-D-fructofuranose 6-phosphate(2-)  (intracellular)
   Genes: BLIJ_1120

13. sedoheptulose-7-phosphate:D-glyceraldehyde-3-phosphate glyceronetransferase, EC 2.2.1.2
   D-erythrose 4-phosphate(2-) + beta-D-fructofuranose 6-phosphate(2-) ⇌ sedoheptulose 7-phosphate(2-) + D-glyceraldehyde 3-phosphate  (intracellular)
   Genes: BLIJ_1119

14. alpha-D-Glucose 6-phosphate ketol-isomerase, EC 5.3.1.9
   beta-D-fructofuranose 6-phosphate(2-) ⇌ alpha-D-glucose 6-phosphate(2-)  (intracellular)
   Genes: BLIJ_0426

15. R02750, EC 2.7.1.15
   H(+) + 2-deoxy-D-ribofuranose 5-phosphate(2-) + ADP ⇌ ATP + Deoxyribose  (intracellular)
   Genes: BLIJ_0645 or BLIJ_0980

Genes: BLIJ_0121, BLIJ_0426, BLIJ_0191, BLIJ_0645, BLIJ_0980, BLIJ_0239, BLIJ_1787, BLIJ_1120, BLIJ_2266, BLIJ_1412, BLIJ_0212, BLIJ_0676, BLIJ_0213, BLIJ_0215, BLIJ_1119, BLIJ_2260

Subsystem: Pentose phosphate pathway